Gut microbiome atlas model msp_0209: Pyrimidine metabolism
Organism: Enterobacter roggenkampii (metagenomic species pangenome msp_0209)
45 reactions.
The model file names no subsystems; reactions are grouped by the subsystem or pathway that their identifiers have in BiGG, VMH, KEGG or MetaCyc, so a group may be only a fragment of its pathway.

reaction | equation | compartment | EC | gene rule | PMID
Cytidine-5'-monophosphate phosphoribo(deoxyribo)hydrolase | H2O + CMP <=> ribose-5-phosphate + Cytosine | cytosol | 3.2.2.10 | - | -
Cytidine-5'-monophosphate phosphohydrolase | H2O + CMP => Phosphate + H+ + Cytidine | cytosol | 3.1.3.5, 3.1.3.5 | - | -
ATP:cytidine 5'-phosphotransferase | ATP + Cytidine => ADP + CMP | cytosol | 2.7.1.48 | - | -
UTP:cytidine 5'-phosphotransferase | UTP + Cytidine => UDP + CMP | cytosol | 2.7.1.48 | - | -
GTP:cytidine 5'-phosphotransferase | GTP + Cytidine => GDP + CMP | cytosol | 2.7.1.48 | - | -
ITP:cytidine 5'-phosphotransferase | ITP + Cytidine => CMP + IDP | cytosol | 2.7.1.48 | - | -
Cytidine aminohydrolase | H2O + H+ + Cytidine => NH3 + Uridine | cytosol | 3.5.4.5 | - | -
ATP:uridine 5'-phosphotransferase | ATP + Uridine => ADP + UMP | cytosol | 2.7.1.48 | - | -
ATP:nucleoside-phosphate phosphotransferase | ATP + UMP <=> ADP + UDP | cytosol | 2.7.4.4, 2.7.4.14, 2.7.4.22, 2.7.4.- | - | -
Uridine 5'-monophosphate phosphohydrolase | H2O + UMP => Phosphate + H+ + Uridine | cytosol | 3.1.3.5, 3.1.3.5 | - | -
UTP:uridine 5'-phosphotransferase | UTP + Uridine => UDP + UMP | cytosol | 2.7.1.48 | - | -
Orotidine-5'-phosphate carboxy-lyase | H+ + Orotidylic acid <=> CO2 + UMP | cytosol | 4.1.1.23 | - | -
GTP:uridine 5'-phosphotransferase | GTP + Uridine => GDP + UMP | cytosol | 2.7.1.48 | - | -
ITP:uridine 5'-phosphotransferase | ITP + Uridine => IDP + UMP | cytosol | 2.7.1.48 | - | -
Uridine:orthophosphate ribosyltransferase | Phosphate + H+ + Uridine <=> Uracil + Ribose 1-phosphate | cytosol | 2.4.2.2, 2.4.2.3 | - | -
UMP:pyrophosphate phosphoribosyltransferase | Uracil + PRPP => PPi + UMP | cytosol | 2.4.2.9 | - | -
deoxyuridine:orthophosphate 2-deoxy-D-ribosyltransferase | Phosphate + H+ + Deoxyuridine <=> Uracil + deoxyribose-1-phosphate | cytosol | 2.4.2.1, 2.4.2.4, 2.4.2.23, 2.4.2.2 | - | -
dGTP:uridine 5'-phosphotransferase | dGTP + Uridine => UMP + dGDP | cytosol | 2.7.1.48 | - | -
dUTP:uridine 5'-phosphotransferase | Uridine + dUTP => UMP + dUDP | cytosol | 2.7.1.48 | - | -
dGTP:cytidine 5'-phosphotransferase | dGTP + Cytidine => CMP + dGDP | cytosol | 2.7.1.48 | - | -
dUTP:cytidine 5'-phosphotransferase | dUTP + Cytidine => CMP + dUDP | cytosol | 2.7.1.48 | - | -
ATP:CMP phosphotransferase | ATP + CMP <=> ADP + CDP | cytosol | 2.7.4.14 | - | -
Carbon-dioxide:L-glutamine amido-ligase (ADP-forming, | H2O + 2 ATP + L-Glutamine + H2CO3 => 2 ADP + Phosphate + L-Glutamate + H+ + Carbamoylphosphate | cytosol | 6.3.5.5 | - | -
Carbamoyl-phosphate:L-aspartate carbamoyltransferase | L-Aspartate + Carbamoylphosphate => Phosphate + 2 H+ + N-Carbamoyl-L-aspartate | cytosol | 2.1.3.2 | - | -
(S)-Dihydroorotate amidohydrolase | H2O + S-Dihydroorotate <=> H+ + N-Carbamoyl-L-aspartate | cytosol | 3.5.2.3 | - | -
P1,P4-Bis(5'-nucleosyl)-tetraphosphate nucleotidohydrolase | H2O + UppppU => UTP + UMP | cytosol | 3.6.1.17 | - | -
UTP:ammonia ligase(ADP-forming) | ATP + NH3 + UTP <=> ADP + Phosphate + CTP + 2 H+ | cytosol | 6.3.4.2 | - | -
UTP:ammonia ligase(ADP-forming) | H2O + ATP + L-Glutamine + UTP => ADP + Phosphate + L-Glutamate + CTP + 2 H+ | cytosol | 6.3.4.2 | - | -
Ribonucleotide reductase: UTP | UTP + trdrd => H2O + dUTP + trdox | cytosol | 1.17.4.2 | - | -
dUTP nucleotidohydrolase | H2O + dUTP => PPi + dUMP | cytosol | 3.6.1.19, 3.6.1.23 | - | -
5'-nucleotidase (dUMP) | H2O + dUMP => Phosphate + H+ + Deoxyuridine | cytosol | 3.1.3.5, 3.1.3.5 | - | -
ATP:deoxyuridine 5'-phosphotransferase | ATP + Deoxyuridine => ADP + dUMP | cytosol | 2.7.1.21 | - | -
(S)-Dihydroorotate:(acceptor) oxidoreductase | NADH + H+ + Orotate => NAD + S-Dihydroorotate | cytosol | 1.3.1.14, 1.3.99.11, 1.3.3.2 | - | -
Orotidine-5'-phosphate:pyrophosphate phosphoribosyltransferase | PRPP + Orotate => PPi + Orotidylic acid | cytosol | 2.4.2.10 | - | -
ATP:dTMP phosphotransferase | ATP + dTMP <=> ADP + dTDP | cytosol | 2.7.4.12, 2.7.4.9 | - | -
5,6-Dihydrouracil amidohydrolase | H2O + Hydrouracil => H+ + 3-Ureidopropanoate | cytosol | 3.5.2.2 | - | -
Deoxycytidine aminohydrolase | H2O + H+ + Deoxycytidine => NH3 + Deoxyuridine | cytosol | 3.5.4.14, 3.5.4.5 | - | -
5,6-Dihydrothymine amidohydrolase | H2O + Dihydrothymine => H+ + 3-Ureidoisobutyrate | cytosol | 3.5.2.2 | - | -
ATP:pseudouridine 5'-phosphotransferase | ATP + Pseudouridine => ADP + Pseudouridine 5'-phosphate | cytosol | 2.7.1.83 | - | -
2',3'-Cyclic UMP 3'-nucleotidohydrolase | H2O + 2',3'-Cyclic UMP => 3'-UMP | cytosol | 3.1.4.16 | - | -
Uridine 3'-monophosphate phosphohydrolase | H2O + 3'-UMP => Phosphate + H+ + Uridine | cytosol | 3.1.3.6 | - | -
2',3'-Cyclic CMP 3'-nucleotidohydrolase | H2O + 2',3'-Cyclic CMP => 3'-CMP | cytosol | 3.1.4.16 | - | -
Cytidine 3'-phosphate phosphohydrolase | H2O + 3'-CMP => Phosphate + H+ + Cytidine | cytosol | 3.1.3.6 | - | -
TRDR | NADP + trdrd => NADPH + H+ + trdox | cytosol | 1.6.4.5, 1.8.1.9 | - | -
2'-Deoxyuridine 5'-diphosphate:oxidized-thioredoxin | UDP + trdrd => H2O + dUDP + trdox | cytosol | 1.17.4.1 | - | -